One subsystem of AGORA2 Staphylococcus aureus M0240, a genome-scale metabolic model of Staphylococcus aureus M0240, version 2.01: 10 reactions and 10 genes.

1. glutamate-1-semialdehyde aminotransferase, EC 5.4.3.8
   L-Glutamate 1-semialdehyde ⇌ 5-Amino-4-oxopentanoate  (cytosol)
   Genes: B956_RS16780 or B956_RS15640
   MetaNetX MNXR2422

2. Porphobilinogen Synthase, EC 4.2.1.24
   2 5-Amino-4-oxopentanoate → 2 H2O + H+ + Porphobilinogen  (cytosol)
   Genes: B956_RS15645
   Rhea 24067; KEGG R00036; MetaNetX MNXR103095

3. Hydroxymethylbilane Synthase, EC 2.5.1.61, 4.3.1.8
   H2O + 4 Porphobilinogen → Hydroxymethylbilane + 4 Ammonium  (cytosol)
   Genes: B956_RS15655
   Rhea 13188; KEGG R00084; MetaNetX MNXR100658

4. Uroporphyrinogen-Iii Synthase, EC 4.2.1.75
   Hydroxymethylbilane → H2O + Uroporphyrinogen III  (cytosol)
   Genes: B956_RS15650
   KEGG R03165; MetaNetX MNXR105139

5. Uroporphyrinogen Decarboxylase (Uroporphyrinogen Iii), EC 4.1.1.37
   4 H+ + Uroporphyrinogen III → 4 CO2 + Coproporphyrinogen III  (cytosol)
   Genes: B956_RS16480
   KEGG R03197; MetaNetX MNXR105140

6. Coproporphyrinogen Oxidase (O2 Required), EC 1.3.3.3
   Coproporphyrinogen III + 2 H+ + O2 → 2 CO2 + 2 H2O + Protoporphyrinogen IX  (cytosol)
   Genes: B956_RS15215
   Rhea 18260; KEGG R03220; MetaNetX MNXR96880

7. protoporphyrin hydrolase, EC 1.3.3.4
   3 O2 + 2 Protoporphyrinogen IX → 6 H2O + 2 Protoporphyrin  (cytosol)
   Genes: B956_RS16470
   MetaNetX MNXR69777

8. Ferrochelatase, Cytosol
   Fe2+ + Protoporphyrin → 2 H+ + Protoheme  (cytosol)
   Genes: B956_RS16475
   MetaNetX MNXR70157

9. Heme O synthase, EC 2.5.1.-
   Farnesyl diphosphate + H2O + Protoheme → Heme O + Diphosphate  (cytosol)
   Genes: B956_RS12830
   MetaNetX MNXR83103

10. uroporphyrinogen decarboxylase (uroporphyrinogen I), EC 4.1.1.37
   UroporphyrinogenI + 4 H+ → 4 CO2 + Coproporphyrinogen I  (cytosol)
   Genes: B956_RS16480
   MetaNetX MNXR5289

Genes: B956_RS15215, B956_RS16475, B956_RS16780, B956_RS15640, B956_RS12830, B956_RS15655, B956_RS15645, B956_RS16470, B956_RS15650, B956_RS16480

Subsystem: Heme synthesis